One subsystem of AGORA2 Streptococcus agalactiae GD201008 001, a genome-scale metabolic model of Streptococcus agalactiae GD201008 001, version 2.01: 7 reactions and 1 gene.

- Fe2+ + Protoporphyrin → 2 proton + Protoheme in the cytosol. Ferrochelatase, Cytosol, no gene assigned. MetaNetX MNXR70157.
- L-Glutamate 1-semialdehyde ⇌ 5-Amino-4-oxopentanoate in the cytosol. glutamate-1-semialdehyde aminotransferase (EC 5.4.3.8), no gene assigned. MetaNetX MNXR2422.
- 2 5-Amino-4-oxopentanoate → 2 Water + proton + Porphobilinogen in the cytosol. Porphobilinogen Synthase (EC 4.2.1.24), no gene assigned. Rhea 24067; KEGG R00036; MetaNetX MNXR103095.
- Water + 4 Porphobilinogen → Hydroxymethylbilane + 4 Ammonium in the cytosol. Hydroxymethylbilane Synthase (EC 2.5.1.61, 4.3.1.8), no gene assigned. Rhea 13188; KEGG R00084; MetaNetX MNXR100658.
- Hydroxymethylbilane → Water + Uroporphyrinogen III in the cytosol. Uroporphyrinogen-Iii Synthase (EC 4.2.1.75), no gene assigned. KEGG R03165; MetaNetX MNXR105139.
- 4 proton + Uroporphyrinogen III → 4 Carbon dioxide + Coproporphyrinogen III in the cytosol. Uroporphyrinogen Decarboxylase (Uroporphyrinogen Iii) (EC 4.1.1.37), no gene assigned. KEGG R03197; MetaNetX MNXR105140.
- Coproporphyrinogen III + 2 proton + O2 → 2 Carbon dioxide + 2 Water + Protoporphyrinogen IX in the cytosol. Coproporphyrinogen Oxidase (O2 Required) (EC 1.3.3.3), encoded by A964_RS04740. Rhea 18260; KEGG R03220; MetaNetX MNXR96880.

Subsystem: Heme synthesis